Ubiquinone and other terpenoid-quinone biosynthesis in Staphylococcus aureus subsp aureus CGS00
Subsystem of AGORA2 Staphylococcus aureus subsp aureus CGS00, a genome-scale metabolic model of Staphylococcus aureus subsp aureus CGS00, version 2.01. It holds 24 reactions and 11 genes.

reaction | equation | compartment | EC | gene rule | PMID
Hydroxybenzoate octaprenyltransferase | 4-hydroxybenzoate + all-trans-Octaprenyl diphosphate => 3-Octaprenyl-4-hydroxybenzoate + Diphosphate | cytosol | 2.5.1.39 | - | -
Octaprenyl-hydroxybenzoate decarboxylase | 3-Octaprenyl-4-hydroxybenzoate + H+ => 2-Octaprenylphenol + CO2 | cytosol | 4.1.1.- | - | -
2-Octaprenylphenol hydroxylase (anaerobic) | 2-Octaprenylphenol + 2 ATP + 3 H2O + NAD+ => 2-Octaprenyl-6-hydroxyphenol + 2 ADP + 3 H+ + NADH + 2 phosphate | cytosol | - | - | -
2-octaprenyl-6-hydroxyphenol methylase | 2-Octaprenyl-6-hydroxyphenol + S-Adenosyl-L-methionine => 2-Octaprenyl-6-methoxyphenol + S-Adenosyl-L-homocysteine + H+ | cytosol | 2.1.1.222, 2.1.1.64 | - | -
2-octaprenyl-6-methoxyphenol hydroxylase (anaerobic) | 2-Octaprenyl-6-methoxyphenol + 2 ATP + 3 H2O + NAD+ => 2-Octaprenyl-6-methoxy-1,4-benzoquinol + 2 ADP + 3 H+ + NADH + 2 phosphate | cytosol | 1.14.13.- | - | -
2-Octaprenyl-6-methoxy-benzoquinol methylase | 2-Octaprenyl-6-methoxy-1,4-benzoquinol + S-Adenosyl-L-methionine => 2-Octaprenyl-3-methyl-6-methoxy- 1,4-benzoquinol + S-Adenosyl-L-homocysteine + H+ | cytosol | 2.1.1.201 | - | -
2-Octaprenyl-3-methyl-6-methoxy-1,4-benzoquinol hydroxylase (anaerobic) | 2-Octaprenyl-3-methyl-6-methoxy- 1,4-benzoquinol + 2 ATP + 3 H2O + NAD+ => 2-Octaprenyl-3-methyl-5-hydroxy-6-methoxy-1,4-benzoquinol + 2 ADP + 3 H+ + NADH + 2 phosphate | cytosol | 1.14.13.- | - | -
3-Dimethylubiquinonol 3-methyltransferase | 2-Octaprenyl-3-methyl-5-hydroxy-6-methoxy-1,4-benzoquinol + S-Adenosyl-L-methionine => S-Adenosyl-L-homocysteine + H+ + Ubiquinol-8 | cytosol | 2.1.1.64 | - | -
S-adenosylmethione,2-demthylmenaquinone methyltransferase (menaquinone 7) | S-Adenosyl-L-homocysteine + Menaquinol 7 + NADP+ => 2-Demethylmenaquinone 7 + S-Adenosyl-L-methionine + NADPH | cytosol | - | - | -
1,4-dihydroxy-2-naphthoate polyprenyltransferase | 2-Demethylmenaquinone 7 + CO2 + NADH + Diphosphate => 1,4-Dihydroxy-2-naphthoate + all-trans-Heptaprenyl diphosphate + NAD+ | cytosol | 2.5.1.74 | - | -
1,4-dihydroxy-2-naphthoate octaprenyltransferase | 1,4-Dihydroxy-2-naphthoate + all-trans-Octaprenyl diphosphate => 2-Demethylmenaquinone 8 + CO2 + H+ + Diphosphate | cytosol | - | 543538.3.1899.peg | -
S-adenosylmethione:2-demthylmenaquinone methyltransferase (menaquinone 8) | 2-Demethylmenaquinone 8 + S-Adenosyl-L-methionine <=> S-Adenosyl-L-homocysteine + H+ + Menaquinone 8 | cytosol | - | 543538.3.107.peg or 543538.3.1042.peg | -
1,4-dihydroxy-2-naphthoate octaprenyltransferase | 1,4-Dihydroxy-2-naphthoate + H+ + all-trans-Octaprenyl diphosphate => 2-Demethylmenaquinol 8 + CO2 + Diphosphate | cytosol | 2.5.1.74 | - | -
S-adenosylmethione:2-demthylmenaquinole methyltransferase (menaquinone 8) | 2-Demethylmenaquinol 8 + S-Adenosyl-L-methionine => S-Adenosyl-L-homocysteine + H+ + Menaquinol 8 | cytosol | 2.1.1.163 | - | -
2 succinyl 6 hydroxy 2 4 cyclohexadiene 1 carboxylate synthase | 2-Oxoglutarate + H+ + Isochorismate <=> 2-Succinyl-6-hydroxy-2,4-cyclohexadiene-1-carboxylate + CO2 + Pyruvate | cytosol | 4.2.99.20, 2.2.1.9 | - | -
O-succinylbenzoate-CoA synthase | 2-Succinyl-6-hydroxy-2,4-cyclohexadiene-1-carboxylate => H2O + o-Succinylbenzoate | cytosol | 4.2.1.- | 543538.3.431.peg | -
o-succinylbenzoate-CoA ligase | ATP + CoA + o-Succinylbenzoate => AMP + Diphosphate + O-Succinylbenzoyl-CoA | cytosol | 6.2.1.26 | 543538.3.432.peg | -
1,4-dihydroxy-2-naphthoyl-CoA synthase | H+ + O-Succinylbenzoyl-CoA => 1,4-Dihydroxy-2-naphthoyl-CoA + H2O | cytosol | - | CGSSA00_RS24990 | -
1,4-dihydroxy-2-naphthoyl-CoA hydrolase | 1,4-Dihydroxy-2-naphthoyl-CoA + H2O => CoA + 1,4-Dihydroxy-2-naphthoate + H+ | cytosol | - | 543538.3.1365.peg | -
naphthoate synthase | O-Succinylbenzoyl-CoA => CoA + 1,4-Dihydroxy-2-naphthoate | cytosol | 4.1.3.36 | 543538.3.1903.peg | -
4-hydroxybenzoate:pyruvate ligase, reversible | 4-hydroxybenzoate + Pyruvate <=> chorismate | cytosol | - | - | -
isochorismate synthase | chorismate <=> Isochorismate | cytosol | 5.4.99.6 | 543538.3.1900.peg | -
2-succinyl-5-enolpyruvyl-6-hydroxy-3-cyclohexene-1-carboxylic-acid synthase | 2-Oxoglutarate + H+ + Isochorismate => 2-Succinyl-5-enolpyruvyl-6-hydroxy-3-cyclohexene-1-carboxylate + CO2 | cytosol | 2.2.1.9 | 543538.3.1901.peg | -
2-succinyl-6-hydroxy-2,4-cyclohexadiene-1-carboxylate synthase | 2-Succinyl-5-enolpyruvyl-6-hydroxy-3-cyclohexene-1-carboxylate => 2-Succinyl-6-hydroxy-2,4-cyclohexadiene-1-carboxylate + Pyruvate | cytosol | 4.2.99.20 | 543538.3.1902.peg | -